Valine, leucine and isoleucine degradation - Pseudoalteromonas sp. Xi13
KEGG pathway pxsi00280
Organism: Pseudoalteromonas sp. Xi13 (Prokaryotes > Bacteria > other Gammaproteobacteria > Pseudoalteromonas)
Projected from a reference pathway through KEGG orthologs, so not all of it need apply to this organism.
Only part of this genome's gene assignments is listed here.
Class: Metabolism > Amino acid metabolism

Reactions:
* 3-Methylglutaconyl-CoA <=> (S)-3-Hydroxy-3-methylglutaryl-CoA. (S)-3-Hydroxy-3-methylglutaryl-CoA <=> 3-Methylglutaconyl-CoA + H2O (R02085, EC 4.2.1.18). Catalysed by methylglutaconyl-CoA hydratase: EJ103_07990.
* 2-Methylbut-2-enoyl-CoA => (2S,3S)-3-Hydroxy-2-methylbutanoyl-CoA. (2S,3S)-3-Hydroxy-2-methylbutanoyl-CoA <=> 2-Methylbut-2-enoyl-CoA + H2O (R04204, EC 4.2.1.17). Catalysed by 3-hydroxyacyl-CoA dehydrogenase / enoyl-CoA hydratase / 3-hydroxybutyryl-CoA epimerase: fadJ (EJ103_05110); 3-hydroxyacyl-CoA dehydrogenase / enoyl-CoA hydratase / 3-hydroxybutyryl-CoA epimerase / enoyl-CoA isomerase: fadB (EJ103_00060).
* (2S,3S)-3-Hydroxy-2-methylbutanoyl-CoA <=> 2-Methylacetoacetyl-CoA. (2S,3S)-3-Hydroxy-2-methylbutanoyl-CoA + NAD+ <=> 2-Methylacetoacetyl-CoA + NADH + H+ (R04203, EC 1.1.1.35). Catalysed by 3-hydroxyacyl-CoA dehydrogenase / enoyl-CoA hydratase / 3-hydroxybutyryl-CoA epimerase: fadJ; 3-hydroxyacyl-CoA dehydrogenase / enoyl-CoA hydratase / 3-hydroxybutyryl-CoA epimerase / enoyl-CoA isomerase: fadB.
* 2-Methylacetoacetyl-CoA => Propanoyl-CoA + Acetyl-CoA. Propanoyl-CoA + Acetyl-CoA <=> CoA + 2-Methylacetoacetyl-CoA (R00927, EC 2.3.1.16). Catalysed by acetyl-CoA acyltransferase: fadA (EJ103_00055), fadI (EJ103_05105).
* Acetyl-CoA <=> Acetoacetyl-CoA. 2 Acetyl-CoA <=> CoA + Acetoacetyl-CoA (R00238, EC 2.3.1.16). Catalysed by acetyl-CoA acyltransferase: fadA, fadI.
* 2-Methylprop-2-enoyl-CoA => (S)-3-Hydroxyisobutyryl-CoA. 2-Methylprop-2-enoyl-CoA + H2O <=> (S)-3-Hydroxyisobutyryl-CoA (R04224, EC 4.2.1.17). Catalysed by 3-hydroxyacyl-CoA dehydrogenase / enoyl-CoA hydratase / 3-hydroxybutyryl-CoA epimerase: fadJ; 3-hydroxyacyl-CoA dehydrogenase / enoyl-CoA hydratase / 3-hydroxybutyryl-CoA epimerase / enoyl-CoA isomerase: fadB.
* (S)-3-Hydroxyisobutyrate <=> (S)-Methylmalonate semialdehyde. (S)-3-Hydroxyisobutyrate + NAD+ <=> (S)-Methylmalonate semialdehyde + NADH + H+ (R05066, EC 1.1.1.31). Catalysed by 3-hydroxyisobutyrate dehydrogenase: mmsB (EJ103_08035).
* 3-Methylcrotonyl-CoA <=> 3-Hydroxyisovaleryl-CoA. 3-Hydroxyisovaleryl-CoA <=> 3-Methylcrotonyl-CoA + H2O (R04137, EC 4.2.1.17). Catalysed by 3-hydroxyacyl-CoA dehydrogenase / enoyl-CoA hydratase / 3-hydroxybutyryl-CoA epimerase: fadJ; 3-hydroxyacyl-CoA dehydrogenase / enoyl-CoA hydratase / 3-hydroxybutyryl-CoA epimerase / enoyl-CoA isomerase: fadB.

Modules complete in this genome:
* Leucine degradation, leucine => acetoacetate + acetyl-CoA (M00036)
